Glycolysis / Gluconeogenesis in Veillonella dispar
Subsystem of Veillonella_dispar (ChildrenGutMicrobialGEMs), a genome-scale metabolic model of Veillonella dispar. It holds 14 reactions.

1. 2-Phospho-D-glycerate hydro-lyase, EC 4.2.1.11
   2-Phospho-D-glycerate <-> H2O + Phosphoenolpyruvate  (cytosol)
   KEGG R00658

2. ATP:pyruvate O2-phosphotransferase, EC 2.7.1.40
   ATP + Pyruvate <-> ADP + Phosphoenolpyruvate  (cytosol)
   KEGG R00200

3. alpha-D-Glucose 1-phosphate 1,6-phosphomutase, EC 5.4.2.2
   Glucose-1-phosphate <-> D-glucose-6-phosphate  (cytosol)
   KEGG R00959

4. alpha-D-Glucose 6-phosphate ketol-isomerase, EC 5.1.3.15
   D-glucose-6-phosphate <-> beta-D-Glucose 6-phosphate  (cytosol)
   KEGG R02739

5. beta-D-Glucose 6-phosphate ketol-isomerase, EC 5.3.1.9
   beta-D-Glucose 6-phosphate <-> D-fructose-6-phosphate  (cytosol)
   KEGG R03321

6. (S)-Lactate:NAD+ oxidoreductase, EC 1.1.1.27
   NAD + L-Lactate <-> H+ + NADH + Pyruvate  (cytosol)
   KEGG R00703

7. pyruvate:thiamin diphosphate acetaldehydetransferase, EC 1.2.4.1
   H+ + Pyruvate + TPP -> CO2 + 2-Hydroxyethyl-ThPP  (cytosol)
   KEGG R00014

8. Ethanol:NAD+ oxidoreductase, EC 1.1.1.1
   NAD + Ethanol <-> H+ + NADH + Acetaldehyde  (cytosol)
   KEGG R00754

9. 2-Phospho-D-glycerate 2,3-phosphomutase, EC 5.4.2.1
   2-Phospho-D-glycerate <-> 3-Phosphoglycerate  (cytosol)
   KEGG R01518

10. ATP:3-phospho-D-glycerate 1-phosphotransferase, EC 2.7.2.3
   H+ + ATP + 3-Phosphoglycerate <-> ADP + 1,3-Bisphospho-D-glycerate  (cytosol)
   KEGG R01512

11. D-Glyceraldehyde-3-phosphate:NAD+ oxidoreductase(phosphorylating), EC 1.2.1.12
   Phosphate + NAD + Glyceraldehyde3-phosphate <-> NADH + 1,3-Bisphospho-D-glycerate  (cytosol)
   KEGG R01061

12. D-glyceraldehyde-3-phosphate:ferredoxin oxidoreductase, EC 1.2.7.5
   3 H+ + 3-Phosphoglycerate + 2 Reducedferredoxin -> H2O + Glyceraldehyde3-phosphate + 2 Oxidizedferredoxin  (cytosol)
   Genes: unknown gene
   KEGG R07159

13. D-Glyceraldehyde-3-phosphate ketol-isomerase, EC 5.3.1.1
   Glyceraldehyde3-phosphate <-> Glycerone-phosphate  (cytosol)
   KEGG R01015

14. ATP:oxaloacetate carboxy-lyase (transphosphorylating), EC 4.1.1.49
   H+ + ATP + Oxaloacetate -> ADP + CO2 + Phosphoenolpyruvate  (cytosol)
   KEGG R00341